De Novo Triacylglycerol Biosynthesis TG(i-22:0/21:0/10:0) (SMP0041869, PW042773)

Organism: Homo sapiens
Category: Metabolic

Description
A triglyceride (TG, triacylglycerol, TAG, or triacylglyceride) is an ester derived from glycerol and three fatty acids. Triglycerides are the main constituents of body fat in humans and other animals, as well as vegetable fat. They are also present in the blood to enable the bidirectional transference of adipose fat and blood glucose from the liver, and are a major component of human skin oils. (Wikipedia) De novo biosynthesis of triglycerides is also known as the phosphatidic acid pathway, and it is mainly associated with the liver and adipose tissue. All membrane-localized enzymes are coloured dark green in the image. First, dihydroxyacetone phosphate (or glycerone phosphate) from glycolysis is used by the cytosolic enzyme glycerol-3-phosphate dehydrogenase [NAD(+)] to synthesize sn-glycerol 3-phosphate. Second, the mitochondrial outer membrane enzyme glycerol-3-phosphate acyltransferase esterifies an acyl-group to the sn-1 position of sn-glycerol 3-phosphate to form 1-acyl-sn-glycerol 3-phosphate (lysophosphatidic acid or LPA). The next three steps are localized to the endoplasmic reticulum membrane. The enzyme 1-acyl-sn-glycerol-3-phosphate acyltransferase converts LPA into phosphatidic acid (1,2-diacyl-sn-glycerol 3-phosphate) by esterifying an acyl-group to the sn-2 position of the glycerol backbone. Next, magnesium-dependent phosphatidate phosphatase catalyzes the conversion of phosphatidic acid into diacylglycerol. Last, the enzyme diacylglycerol O-acyltransferase synthesizes triacylglycerol from diacylglycerol and a fatty acyl-CoA.

Reactions and transport
1. NADH + Dihydroxyacetone phosphate + Hydrogen Ion => NAD + Glycerol 3-phosphate; catalysed by Glycerol-3-phosphate dehydrogenase [NAD(+)], cytoplasmic (GPD1)
2. Isodocosanoyl-CoA + Glycerol 3-phosphate => Coenzyme A + LPA(i-22:0/0:0); catalysed by Glycerol-3-phosphate acyltransferase 1, mitochondrial (GPAM)
3. Heneicosanoyl-CoA + LPA(i-22:0/0:0) => Coenzyme A + PA(i-22:0/21:0); catalysed by 1-acyl-sn-glycerol-3-phosphate acyltransferase alpha (AGPAT1)
4. Water + PA(i-22:0/21:0) => DG(i-22:0/21:0/0:0) + Phosphate; catalysed by Phosphatidate phosphatase LPIN1 (LPIN1)
5. DG(i-22:0/21:0/0:0) + Decanoyl-CoA => Coenzyme A + TG(i-22:0/21:0/10:0); catalysed by Diacylglycerol O-acyltransferase 1 (DGAT1)

Linked pathways
Glycolysis via Dihydroxyacetone phosphate

Proteins
Glycerol-3-phosphate acyltransferase 1, mitochondrial (GPAM, Q9HCL2); Glycerol-3-phosphate dehydrogenase [NAD(+)], cytoplasmic (GPD1, P21695); 1-acyl-sn-glycerol-3-phosphate acyltransferase alpha (AGPAT1, Q99943); Diacylglycerol O-acyltransferase 1 (DGAT1, O75907); Phosphatidate phosphatase LPIN1 (LPIN1, Q14693)

Metabolites
Coenzyme A; DG(i-22:0/21:0/0:0); Decanoyl-CoA; Dihydroxyacetone phosphate; Glycerol 3-phosphate; Heneicosanoyl-CoA; Hydrogen Ion; Isodocosanoyl-CoA; LPA(i-22:0/0:0); NAD; NADH; PA(i-22:0/21:0); Phosphate; TG(i-22:0/21:0/10:0); Water

References
PMID 18238778, PMID 21873652, PMID 16214399, PMID 8944226, PMID 24549054, PMID 7772607, PMID 14702039, PMID 17974005